Metabolic pathways - Thiomicrorhabdus immobilis (part 1 of 5)
KEGG pathway tib01100
Organism: Thiomicrorhabdus immobilis (Prokaryotes > Bacteria > other Gammaproteobacteria > Thiomicrorhabdus)
Genes are placed on KEGG's reference pathway by orthology. The organism may not use every step.
Class: Pathway map

Fatty acid biosynthesis, elongation (module M00083, complete in this genome):
1) Acetyl-[acyl-carrier protein] + Malonyl-[acyl-carrier protein] <=> Acetoacetyl-[acp]. Acetyl-[acyl-carrier protein] + Malonyl-[acyl-carrier protein] <=> Acetoacetyl-[acp] + CO2 + Acyl-carrier protein (R04355, EC 2.3.1.179, 2.3.1.41). Catalysed by 3-oxoacyl-[acyl-carrier-protein] synthase I: fabF_2 (THMIRHAM_08860), fabB (THMIRHAM_20070); 3-oxoacyl-[acyl-carrier-protein] synthase II: fabF_1 (THMIRHAM_08430).
2) Acetoacetyl-[acp] <=> (3R)-3-Hydroxybutanoyl-[acyl-carrier protein]. (3R)-3-Hydroxybutanoyl-[acyl-carrier protein] + NADP+ <=> Acetoacetyl-[acp] + NADPH + H+ (R04533, EC 1.1.1.100). Catalysed by 3-oxoacyl-[acyl-carrier protein] reductase: fabG_1 (THMIRHAM_08410), fabG_2 (THMIRHAM_08830).
3) (3R)-3-Hydroxybutanoyl-[acyl-carrier protein] <=> But-2-enoyl-[acyl-carrier protein]. (3R)-3-Hydroxybutanoyl-[acyl-carrier protein] <=> But-2-enoyl-[acyl-carrier protein] + H2O (R04428, EC 4.2.1.59). Catalysed by 3-hydroxyacyl-[acyl-carrier protein] dehydratase / trans-2-decenoyl-[acyl-carrier protein] isomerase: fabA (THMIRHAM_20080); 3-hydroxyacyl-[acyl-carrier-protein] dehydratase: fabZ (THMIRHAM_12180).
4) But-2-enoyl-[acyl-carrier protein] <=> Butyryl-[acp]. Butyryl-[acp] + NAD+ <=> But-2-enoyl-[acyl-carrier protein] + NADH + H+ (R04429, EC 1.3.1.9). Catalysed by enoyl-[acyl-carrier protein] reductase I: fabI (THMIRHAM_11140). Alternatively: Butyryl-[acp] + NADP+ <=> But-2-enoyl-[acyl-carrier protein] + NADPH + H+ (R04430, EC 1.3.1.10). Catalysed by enoyl-[acyl-carrier protein] reductase I: fabI.
5) Butyryl-[acp] + Malonyl-[acyl-carrier protein] <=> 3-Oxohexanoyl-[acp]. Butyryl-[acp] + Malonyl-[acyl-carrier protein] <=> 3-Oxohexanoyl-[acp] + CO2 + Acyl-carrier protein (R04952, EC 2.3.1.179, 2.3.1.41). Catalysed by 3-oxoacyl-[acyl-carrier-protein] synthase I: fabF_2, fabB; 3-oxoacyl-[acyl-carrier-protein] synthase II: fabF_1.
6) 3-Oxohexanoyl-[acp] <=> (3R)-3-Hydroxyhexanoyl-[acyl-carrier protein]. (3R)-3-Hydroxyhexanoyl-[acyl-carrier protein] + NADP+ <=> 3-Oxohexanoyl-[acp] + NADPH + H+ (R04953, EC 1.1.1.100). Catalysed by 3-oxoacyl-[acyl-carrier protein] reductase: fabG_1, fabG_2.
7) (3R)-3-Hydroxyhexanoyl-[acyl-carrier protein] <=> trans-Hex-2-enoyl-[acp]. (3R)-3-Hydroxyhexanoyl-[acyl-carrier protein] <=> trans-Hex-2-enoyl-[acp] + H2O (R04954, EC 4.2.1.59). Catalysed by 3-hydroxyacyl-[acyl-carrier protein] dehydratase / trans-2-decenoyl-[acyl-carrier protein] isomerase: fabA; 3-hydroxyacyl-[acyl-carrier-protein] dehydratase: fabZ.
8) trans-Hex-2-enoyl-[acp] <=> Hexanoyl-[acp]. Hexanoyl-[acp] + NAD+ <=> trans-Hex-2-enoyl-[acp] + NADH + H+ (R04955, EC 1.3.1.9). Catalysed by enoyl-[acyl-carrier protein] reductase I: fabI. Alternatively: Hexanoyl-[acp] + NADP+ <=> trans-Hex-2-enoyl-[acp] + NADPH + H+ (R04956, EC 1.3.1.10). Catalysed by enoyl-[acyl-carrier protein] reductase I: fabI.
9) Hexanoyl-[acp] + Malonyl-[acyl-carrier protein] <=> 3-Oxooctanoyl-[acp]. Hexanoyl-[acp] + Malonyl-[acyl-carrier protein] <=> 3-Oxooctanoyl-[acp] + CO2 + Acyl-carrier protein (R04957, EC 2.3.1.179, 2.3.1.41). Catalysed by 3-oxoacyl-[acyl-carrier-protein] synthase I: fabF_2, fabB; 3-oxoacyl-[acyl-carrier-protein] synthase II: fabF_1.
10) 3-Oxooctanoyl-[acp] <=> (3R)-3-Hydroxyoctanoyl-[acyl-carrier protein]. (3R)-3-Hydroxyoctanoyl-[acyl-carrier protein] + NADP+ <=> 3-Oxooctanoyl-[acp] + NADPH + H+ (R04536, EC 1.1.1.100). Catalysed by 3-oxoacyl-[acyl-carrier protein] reductase: fabG_1, fabG_2.
11) (3R)-3-Hydroxyoctanoyl-[acyl-carrier protein] <=> trans-Oct-2-enoyl-[acp]. (3R)-3-Hydroxyoctanoyl-[acyl-carrier protein] <=> trans-Oct-2-enoyl-[acp] + H2O (R04537, EC 4.2.1.59). Catalysed by 3-hydroxyacyl-[acyl-carrier protein] dehydratase / trans-2-decenoyl-[acyl-carrier protein] isomerase: fabA; 3-hydroxyacyl-[acyl-carrier-protein] dehydratase: fabZ.
12) trans-Oct-2-enoyl-[acp] <=> Octanoyl-[acp]. Octanoyl-[acp] + NAD+ <=> trans-Oct-2-enoyl-[acp] + NADH + H+ (R04958, EC 1.3.1.9). Catalysed by enoyl-[acyl-carrier protein] reductase I: fabI. Alternatively: Octanoyl-[acp] + NADP+ <=> trans-Oct-2-enoyl-[acp] + NADPH + H+ (R04959, EC 1.3.1.10). Catalysed by enoyl-[acyl-carrier protein] reductase I: fabI.
13) Octanoyl-[acp] + Malonyl-[acyl-carrier protein] <=> 3-Oxodecanoyl-[acp]. Octanoyl-[acp] + Malonyl-[acyl-carrier protein] <=> 3-Oxodecanoyl-[acp] + CO2 + Acyl-carrier protein (R04960, EC 2.3.1.179, 2.3.1.41). Catalysed by 3-oxoacyl-[acyl-carrier-protein] synthase I: fabF_2, fabB; 3-oxoacyl-[acyl-carrier-protein] synthase II: fabF_1.
14) 3-Oxodecanoyl-[acp] <=> (3R)-3-Hydroxydecanoyl-[acyl-carrier protein]. (3R)-3-Hydroxydecanoyl-[acyl-carrier protein] + NADP+ <=> 3-Oxodecanoyl-[acp] + NADPH (R04534, EC 1.1.1.100). Catalysed by 3-oxoacyl-[acyl-carrier protein] reductase: fabG_1, fabG_2.
15) (3R)-3-Hydroxydecanoyl-[acyl-carrier protein] <=> trans-Dec-2-enoyl-[acp]. (3R)-3-Hydroxydecanoyl-[acyl-carrier protein] <=> trans-Dec-2-enoyl-[acp] + H2O (R04535, EC 4.2.1.59). Catalysed by 3-hydroxyacyl-[acyl-carrier protein] dehydratase / trans-2-decenoyl-[acyl-carrier protein] isomerase: fabA; 3-hydroxyacyl-[acyl-carrier-protein] dehydratase: fabZ.
16) trans-Dec-2-enoyl-[acp] <=> Decanoyl-[acp]. Decanoyl-[acp] + NAD+ <=> trans-Dec-2-enoyl-[acp] + NADH + H+ (R04961, EC 1.3.1.9). Catalysed by enoyl-[acyl-carrier protein] reductase I: fabI. Alternatively: Decanoyl-[acp] + NADP+ <=> trans-Dec-2-enoyl-[acp] + NADPH + H+ (R04962, EC 1.3.1.10). Catalysed by enoyl-[acyl-carrier protein] reductase I: fabI.
17) Decanoyl-[acp] + Malonyl-[acyl-carrier protein] <=> 3-Oxododecanoyl-[acp]. Decanoyl-[acp] + Malonyl-[acyl-carrier protein] <=> 3-Oxododecanoyl-[acp] + CO2 + Acyl-carrier protein (R04963, EC 2.3.1.179, 2.3.1.41). Catalysed by 3-oxoacyl-[acyl-carrier-protein] synthase I: fabF_2, fabB; 3-oxoacyl-[acyl-carrier-protein] synthase II: fabF_1.
18) 3-Oxododecanoyl-[acp] <=> (3R)-3-Hydroxydodecanoyl-[acyl-carrier protein]. (3R)-3-Hydroxydodecanoyl-[acyl-carrier protein] + NADP+ <=> 3-Oxododecanoyl-[acp] + NADPH + H+ (R04964, EC 1.1.1.100). Catalysed by 3-oxoacyl-[acyl-carrier protein] reductase: fabG_1, fabG_2.
19) (3R)-3-Hydroxydodecanoyl-[acyl-carrier protein] <=> trans-Dodec-2-enoyl-[acp]. (3R)-3-Hydroxydodecanoyl-[acyl-carrier protein] <=> trans-Dodec-2-enoyl-[acp] + H2O (R04965, EC 4.2.1.59). Catalysed by 3-hydroxyacyl-[acyl-carrier protein] dehydratase / trans-2-decenoyl-[acyl-carrier protein] isomerase: fabA; 3-hydroxyacyl-[acyl-carrier-protein] dehydratase: fabZ.
20) trans-Dodec-2-enoyl-[acp] <=> Dodecanoyl-[acyl-carrier protein]. Dodecanoyl-[acyl-carrier protein] + NAD+ <=> trans-Dodec-2-enoyl-[acp] + NADH + H+ (R04724, EC 1.3.1.9). Catalysed by enoyl-[acyl-carrier protein] reductase I: fabI. Alternatively: Dodecanoyl-[acyl-carrier protein] + NADP+ <=> trans-Dodec-2-enoyl-[acp] + NADPH + H+ (R04725, EC 1.3.1.10). Catalysed by enoyl-[acyl-carrier protein] reductase I: fabI.
21) Dodecanoyl-[acyl-carrier protein] + Malonyl-[acyl-carrier protein] <=> 3-Oxotetradecanoyl-[acp]. Dodecanoyl-[acyl-carrier protein] + Malonyl-[acyl-carrier protein] <=> 3-Oxotetradecanoyl-[acp] + CO2 + Acyl-carrier protein (R04726, EC 2.3.1.179, 2.3.1.41). Catalysed by 3-oxoacyl-[acyl-carrier-protein] synthase I: fabF_2, fabB; 3-oxoacyl-[acyl-carrier-protein] synthase II: fabF_1.
22) 3-Oxotetradecanoyl-[acp] <=> (3R)-3-Hydroxytetradecanoyl-[acyl-carrier protein]. (3R)-3-Hydroxytetradecanoyl-[acyl-carrier protein] + NADP+ <=> 3-Oxotetradecanoyl-[acp] + NADPH + H+ (R04566, EC 1.1.1.100). Catalysed by 3-oxoacyl-[acyl-carrier protein] reductase: fabG_1, fabG_2.
23) (3R)-3-Hydroxytetradecanoyl-[acyl-carrier protein] <=> trans-Tetradec-2-enoyl-[acp]. (3R)-3-Hydroxytetradecanoyl-[acyl-carrier protein] <=> trans-Tetradec-2-enoyl-[acp] + H2O (R04568, EC 4.2.1.59). Catalysed by 3-hydroxyacyl-[acyl-carrier protein] dehydratase / trans-2-decenoyl-[acyl-carrier protein] isomerase: fabA; 3-hydroxyacyl-[acyl-carrier-protein] dehydratase: fabZ.
24) trans-Tetradec-2-enoyl-[acp] <=> Tetradecanoyl-[acp]. Tetradecanoyl-[acp] + NAD+ <=> trans-Tetradec-2-enoyl-[acp] + NADH + H+ (R04966, EC 1.3.1.9). Catalysed by enoyl-[acyl-carrier protein] reductase I: fabI. Alternatively: Tetradecanoyl-[acp] + NADP+ <=> trans-Tetradec-2-enoyl-[acp] + NADPH + H+ (R04967, EC 1.3.1.10). Catalysed by enoyl-[acyl-carrier protein] reductase I: fabI.
25) Tetradecanoyl-[acp] + Malonyl-[acyl-carrier protein] <=> 3-Oxohexadecanoyl-[acp]. Tetradecanoyl-[acp] + Malonyl-[acyl-carrier protein] <=> 3-Oxohexadecanoyl-[acp] + CO2 + Acyl-carrier protein (R04968, EC 2.3.1.179, 2.3.1.41). Catalysed by 3-oxoacyl-[acyl-carrier-protein] synthase I: fabF_2, fabB; 3-oxoacyl-[acyl-carrier-protein] synthase II: fabF_1.
26) 3-Oxohexadecanoyl-[acp] <=> (3R)-3-Hydroxypalmitoyl-[acyl-carrier protein]. (3R)-3-Hydroxypalmitoyl-[acyl-carrier protein] + NADP+ <=> 3-Oxohexadecanoyl-[acp] + NADPH + H+ (R04543, EC 1.1.1.100). Catalysed by 3-oxoacyl-[acyl-carrier protein] reductase: fabG_1, fabG_2.
27) (3R)-3-Hydroxypalmitoyl-[acyl-carrier protein] <=> trans-Hexadec-2-enoyl-[acp]. (3R)-3-Hydroxypalmitoyl-[acyl-carrier protein] <=> trans-Hexadec-2-enoyl-[acp] + H2O (R04544, EC 4.2.1.59). Catalysed by 3-hydroxyacyl-[acyl-carrier protein] dehydratase / trans-2-decenoyl-[acyl-carrier protein] isomerase: fabA; 3-hydroxyacyl-[acyl-carrier-protein] dehydratase: fabZ.
28) trans-Hexadec-2-enoyl-[acp] <=> Hexadecanoyl-[acp]. Hexadecanoyl-[acp] + NAD+ <=> trans-Hexadec-2-enoyl-[acp] + NADH + H+ (R04969, EC 1.3.1.9). Catalysed by enoyl-[acyl-carrier protein] reductase I: fabI. Alternatively: Hexadecanoyl-[acp] + NADP+ <=> trans-Hexadec-2-enoyl-[acp] + NADPH + H+ (R04970, EC 1.3.1.10). Catalysed by enoyl-[acyl-carrier protein] reductase I: fabI.

De novo purine biosynthesis, PRPP + glutamine => IMP (module M00048, complete in this genome):
1) 5-Phospho-alpha-D-ribose 1-diphosphate + L-Glutamine <=> 5-Phosphoribosylamine. 5-Phosphoribosylamine + Diphosphate + L-Glutamate <=> L-Glutamine + 5-Phospho-alpha-D-ribose 1-diphosphate + H2O (R01072, EC 2.4.2.14). Catalysed by amidophosphoribosyltransferase: purF (THMIRHAM_15110).
2) 5-Phosphoribosylamine <=> 5'-Phosphoribosylglycinamide. ATP + 5-Phosphoribosylamine + Glycine <=> ADP + Orthophosphate + 5'-Phosphoribosylglycinamide (R04144, EC 6.3.4.13). Catalysed by phosphoribosylamine---glycine ligase: purD (THMIRHAM_17820).
3) 5'-Phosphoribosylglycinamide <=> 5'-Phosphoribosyl-N-formylglycinamide. 10-Formyltetrahydrofolate + 5'-Phosphoribosylglycinamide <=> Tetrahydrofolate + 5'-Phosphoribosyl-N-formylglycinamide (R04325, EC 2.1.2.2). Catalysed by phosphoribosylglycinamide formyltransferase 1: purN (THMIRHAM_14580). Alternatively: Formate + ATP + 5'-Phosphoribosylglycinamide <=> ADP + Orthophosphate + 5'-Phosphoribosyl-N-formylglycinamide (R06974, EC 6.3.1.21). Catalysed by phosphoribosylglycinamide formyltransferase 2: purT (THMIRHAM_21880).
4) 5'-Phosphoribosyl-N-formylglycinamide <=> 2-(Formamido)-N1-(5'-phosphoribosyl)acetamidine. ATP + 5'-Phosphoribosyl-N-formylglycinamide + L-Glutamine + H2O <=> ADP + Orthophosphate + 2-(Formamido)-N1-(5'-phosphoribosyl)acetamidine + L-Glutamate (R04463, EC 6.3.5.3). Catalysed by phosphoribosylformylglycinamidine synthase: purL (THMIRHAM_14140).
5) 2-(Formamido)-N1-(5'-phosphoribosyl)acetamidine <=> Aminoimidazole ribotide. ATP + 2-(Formamido)-N1-(5'-phosphoribosyl)acetamidine <=> ADP + Orthophosphate + Aminoimidazole ribotide (R04208, EC 6.3.3.1). Catalysed by phosphoribosylformylglycinamidine cyclo-ligase: purM (THMIRHAM_14570).
6) Aminoimidazole ribotide <=> 5-Carboxyamino-1-(5-phospho-D-ribosyl)imidazole. ATP + Aminoimidazole ribotide + HCO3- <=> ADP + Orthophosphate + 5-Carboxyamino-1-(5-phospho-D-ribosyl)imidazole (R07404, EC 6.3.4.18). Catalysed by 5-(carboxyamino)imidazole ribonucleotide synthase: purK (THMIRHAM_18820).
7) 5-Carboxyamino-1-(5-phospho-D-ribosyl)imidazole <=> 1-(5-Phospho-D-ribosyl)-5-amino-4-imidazolecarboxylate (R07405, EC 5.4.99.18). Catalysed by 5-(carboxyamino)imidazole ribonucleotide mutase: purE (THMIRHAM_18830).
8) 1-(5-Phospho-D-ribosyl)-5-amino-4-imidazolecarboxylate <=> 1-(5'-Phosphoribosyl)-5-amino-4-(N-succinocarboxamide)-imidazole. ATP + 1-(5-Phospho-D-ribosyl)-5-amino-4-imidazolecarboxylate + L-Aspartate <=> ADP + Orthophosphate + 1-(5'-Phosphoribosyl)-5-amino-4-(N-succinocarboxamide)-imidazole (R04591, EC 6.3.2.6). Catalysed by phosphoribosylaminoimidazole-succinocarboxamide synthase: purC (THMIRHAM_03150).
9) 1-(5'-Phosphoribosyl)-5-amino-4-(N-succinocarboxamide)-imidazole <=> 1-(5'-Phosphoribosyl)-5-amino-4-imidazolecarboxamide. 1-(5'-Phosphoribosyl)-5-amino-4-(N-succinocarboxamide)-imidazole <=> Fumarate + 1-(5'-Phosphoribosyl)-5-amino-4-imidazolecarboxamide (R04559, EC 4.3.2.2). Catalysed by adenylosuccinate lyase: purB (THMIRHAM_10800).
10) 1-(5'-Phosphoribosyl)-5-amino-4-imidazolecarboxamide <=> 1-(5'-Phosphoribosyl)-5-formamido-4-imidazolecarboxamide. 10-Formyltetrahydrofolate + 1-(5'-Phosphoribosyl)-5-amino-4-imidazolecarboxamide <=> Tetrahydrofolate + 1-(5'-Phosphoribosyl)-5-formamido-4-imidazolecarboxamide (R04560, EC 2.1.2.3). Catalysed by phosphoribosylaminoimidazolecarboxamide formyltransferase / IMP cyclohydrolase: purH (THMIRHAM_17800).
11) 1-(5'-Phosphoribosyl)-5-formamido-4-imidazolecarboxamide <=> IMP. IMP + H2O <=> 1-(5'-Phosphoribosyl)-5-formamido-4-imidazolecarboxamide (R01127, EC 3.5.4.10). Catalysed by phosphoribosylaminoimidazolecarboxamide formyltransferase / IMP cyclohydrolase: purH.

Valine/isoleucine biosynthesis, pyruvate => valine / 2-oxobutanoate => isoleucine (module M00019, complete in this genome):
1) Pyruvate <=> (S)-2-Acetolactate. (S)-2-Acetolactate + CO2 <=> 2 Pyruvate (R00226, EC 2.2.1.6). Catalysed by acetolactate synthase I/II/III large subunit: ilvB_1 (THMIRHAM_00270), THMIRHAM_15850, ilvB_2 (THMIRHAM_17970); acetolactate synthase I/III small subunit: ilvH (THMIRHAM_15840).
2) (S)-2-Acetolactate <=> 3-Hydroxy-3-methyl-2-oxobutanoic acid (R05071, EC 1.1.1.86). Catalysed by ketol-acid reductoisomerase: ilvC (THMIRHAM_15830).
3) 3-Hydroxy-3-methyl-2-oxobutanoic acid => (R)-2,3-Dihydroxy-3-methylbutanoate. (R)-2,3-Dihydroxy-3-methylbutanoate + NADP+ <=> 3-Hydroxy-3-methyl-2-oxobutanoic acid + NADPH + H+ (R04440, EC 1.1.1.86). Catalysed by ketol-acid reductoisomerase: ilvC.
- Alternative to steps 2-3: (S)-2-Acetolactate => (R)-2,3-Dihydroxy-3-methylbutanoate. (R)-2,3-Dihydroxy-3-methylbutanoate + NADP+ <=> (S)-2-Acetolactate + NADPH + H+ (R04439, EC 1.1.1.86). Catalysed by ketol-acid reductoisomerase: ilvC.
4) (R)-2,3-Dihydroxy-3-methylbutanoate <=> 3-Methyl-2-oxobutanoic acid. (R)-2,3-Dihydroxy-3-methylbutanoate <=> 3-Methyl-2-oxobutanoic acid + H2O (R04441, EC 4.2.1.9). Catalysed by dihydroxy-acid dehydratase: ilvD (THMIRHAM_16190).
5) 3-Methyl-2-oxobutanoic acid <=> L-Valine. L-Valine + 2-Oxoglutarate <=> 3-Methyl-2-oxobutanoic acid + L-Glutamate (R01214, EC 2.6.1.42). Catalysed by branched-chain amino acid aminotransferase: ilvE (THMIRHAM_17420).
6) New starting compound: 2-Oxobutanoate <=> (S)-2-Aceto-2-hydroxybutanoate. Pyruvate + 2-Oxobutanoate <=> (S)-2-Aceto-2-hydroxybutanoate + CO2 (R08648, EC 2.2.1.6). Catalysed by acetolactate synthase I/II/III large subunit: ilvB_1, THMIRHAM_15850, ilvB_2; acetolactate synthase I/III small subunit: ilvH.
7) (S)-2-Aceto-2-hydroxybutanoate <=> (R)-3-Hydroxy-3-methyl-2-oxopentanoate (R05069, EC 1.1.1.86). Catalysed by ketol-acid reductoisomerase: ilvC.
8) (R)-3-Hydroxy-3-methyl-2-oxopentanoate => (R)-2,3-Dihydroxy-3-methylpentanoate. (R)-2,3-Dihydroxy-3-methylpentanoate + NADP+ <=> (R)-3-Hydroxy-3-methyl-2-oxopentanoate + NADPH + H+ (R05068, EC 1.1.1.86). Catalysed by ketol-acid reductoisomerase: ilvC.
9) (R)-2,3-Dihydroxy-3-methylpentanoate <=> (S)-3-Methyl-2-oxopentanoic acid. (R)-2,3-Dihydroxy-3-methylpentanoate <=> (S)-3-Methyl-2-oxopentanoic acid + H2O (R05070, EC 4.2.1.9). Catalysed by dihydroxy-acid dehydratase: ilvD.
10) (S)-3-Methyl-2-oxopentanoic acid <=> L-Isoleucine. L-Isoleucine + 2-Oxoglutarate <=> (S)-3-Methyl-2-oxopentanoic acid + L-Glutamate (R02199, EC 2.6.1.42). Catalysed by branched-chain amino acid aminotransferase: ilvE.

Lysine biosynthesis, succinyl-DAP pathway, aspartate => lysine (module M00016, complete in this genome):
1) L-Aspartate <=> 4-Phospho-L-aspartate. ATP + L-Aspartate <=> ADP + 4-Phospho-L-aspartate (R00480, EC 2.7.2.4). Catalysed by aspartate kinase: THMIRHAM_02750, lysC (THMIRHAM_07080).
2) 4-Phospho-L-aspartate <=> L-Aspartate 4-semialdehyde. L-Aspartate 4-semialdehyde + Orthophosphate + NADP+ <=> 4-Phospho-L-aspartate + NADPH + H+ (R02291, EC 1.2.1.11). Catalysed by aspartate-semialdehyde dehydrogenase: asd (THMIRHAM_15190).
3) L-Aspartate 4-semialdehyde <=> (2S,4S)-4-Hydroxy-2,3,4,5-tetrahydrodipicolinate. L-Aspartate 4-semialdehyde + Pyruvate <=> (2S,4S)-4-Hydroxy-2,3,4,5-tetrahydrodipicolinate + H2O (R10147, EC 4.3.3.7). Catalysed by 4-hydroxy-tetrahydrodipicolinate synthase: dapA (THMIRHAM_14160).
4) (2S,4S)-4-Hydroxy-2,3,4,5-tetrahydrodipicolinate <=> 2,3,4,5-Tetrahydrodipicolinate. 2,3,4,5-Tetrahydrodipicolinate + NAD+ + H2O <=> (2S,4S)-4-Hydroxy-2,3,4,5-tetrahydrodipicolinate + NADH + H+ (R04198, EC 1.17.1.8). Catalysed by 4-hydroxy-tetrahydrodipicolinate reductase: dapB (THMIRHAM_09030). Alternatively: 2,3,4,5-Tetrahydrodipicolinate + NADP+ + H2O <=> (2S,4S)-4-Hydroxy-2,3,4,5-tetrahydrodipicolinate + NADPH + H+ (R04199, EC 1.17.1.8). Catalysed by 4-hydroxy-tetrahydrodipicolinate reductase: dapB.
5) 2,3,4,5-Tetrahydrodipicolinate <=> N-Succinyl-2-L-amino-6-oxoheptanedioate. Succinyl-CoA + 2,3,4,5-Tetrahydrodipicolinate + H2O <=> CoA + N-Succinyl-2-L-amino-6-oxoheptanedioate (R04365, EC 2.3.1.117). Catalysed by 2,3,4,5-tetrahydropyridine-2,6-dicarboxylate N-succinyltransferase: dapD (THMIRHAM_12320).
6) N-Succinyl-2-L-amino-6-oxoheptanedioate <=> N-Succinyl-LL-2,6-diaminoheptanedioate. N-Succinyl-LL-2,6-diaminoheptanedioate + 2-Oxoglutarate <=> N-Succinyl-2-L-amino-6-oxoheptanedioate + L-Glutamate (R04475, EC 2.6.1.17). Catalysed by acetylornithine/N-succinyldiaminopimelate aminotransferase: argD (THMIRHAM_17440).
7) N-Succinyl-LL-2,6-diaminoheptanedioate <=> LL-2,6-Diaminoheptanedioate. N-Succinyl-LL-2,6-diaminoheptanedioate + H2O <=> Succinate + LL-2,6-Diaminoheptanedioate (R02734, EC 3.5.1.18). Catalysed by succinyl-diaminopimelate desuccinylase: dapE (THMIRHAM_12340).
8) LL-2,6-Diaminoheptanedioate <=> meso-2,6-Diaminoheptanedioate (R02735, EC 5.1.1.7). Catalysed by diaminopimelate epimerase: dapF (THMIRHAM_04540).
9) meso-2,6-Diaminoheptanedioate <=> L-Lysine. meso-2,6-Diaminoheptanedioate <=> L-Lysine + CO2 (R00451, EC 4.1.1.20). Catalysed by diaminopimelate decarboxylase: lysA (THMIRHAM_19190).

Histidine biosynthesis, PRPP => histidine (module M00026, complete in this genome):
1) 5-Phospho-alpha-D-ribose 1-diphosphate <=> 1-(5-Phospho-D-ribosyl)-ATP. 1-(5-Phospho-D-ribosyl)-ATP + Diphosphate <=> ATP + 5-Phospho-alpha-D-ribose 1-diphosphate (R01071, EC 2.4.2.17). Catalysed by ATP phosphoribosyltransferase: hisG (THMIRHAM_05890); ATP phosphoribosyltransferase regulatory subunit: hisZ (THMIRHAM_10190).
2) 1-(5-Phospho-D-ribosyl)-ATP <=> Phosphoribosyl-AMP. 1-(5-Phospho-D-ribosyl)-ATP + H2O <=> Phosphoribosyl-AMP + Diphosphate (R04035, EC 3.6.1.31). Catalysed by phosphoribosyl-ATP pyrophosphohydrolase: hisE (THMIRHAM_01920).
3) Phosphoribosyl-AMP <=> 5-(5-Phospho-D-ribosylaminoformimino)-1-(5-phosphoribosyl)-imidazole-4-carboxamide. Phosphoribosyl-AMP + H2O <=> 5-(5-Phospho-D-ribosylaminoformimino)-1-(5-phosphoribosyl)-imidazole-4-carboxamide (R04037, EC 3.5.4.19). Catalysed by phosphoribosyl-AMP cyclohydrolase: hisI (THMIRHAM_02640).
4) 5-(5-Phospho-D-ribosylaminoformimino)-1-(5-phosphoribosyl)-imidazole-4-carboxamide <=> N-(5'-Phospho-D-1'-ribulosylformimino)-5-amino-1-(5''-phospho-D-ribosyl)-4-imidazolecarboxamide (R04640, EC 5.3.1.16). Catalysed by phosphoribosylformimino-5-aminoimidazole carboxamide ribotide isomerase: hisA (THMIRHAM_01940).
5) N-(5'-Phospho-D-1'-ribulosylformimino)-5-amino-1-(5''-phospho-D-ribosyl)-4-imidazolecarboxamide <=> D-erythro-1-(Imidazol-4-yl)glycerol 3-phosphate. N-(5'-Phospho-D-1'-ribulosylformimino)-5-amino-1-(5''-phospho-D-ribosyl)-4-imidazolecarboxamide + L-Glutamine <=> D-erythro-1-(Imidazol-4-yl)glycerol 3-phosphate + 1-(5'-Phosphoribosyl)-5-amino-4-imidazolecarboxamide + L-Glutamate (R04558, EC 4.3.2.10). Catalysed by imidazole glycerol-phosphate synthase subunit HisF: hisF1 (THMIRHAM_01930); imidazole glycerol-phosphate synthase subunit HisH: hisH1 (THMIRHAM_01950).
6) D-erythro-1-(Imidazol-4-yl)glycerol 3-phosphate <=> 3-(Imidazol-4-yl)-2-oxopropyl phosphate. D-erythro-1-(Imidazol-4-yl)glycerol 3-phosphate <=> 3-(Imidazol-4-yl)-2-oxopropyl phosphate + H2O (R03457, EC 4.2.1.19). Catalysed by imidazoleglycerol-phosphate dehydratase: hisB (THMIRHAM_01960).
7) 3-(Imidazol-4-yl)-2-oxopropyl phosphate <=> L-Histidinol phosphate. L-Histidinol phosphate + 2-Oxoglutarate <=> 3-(Imidazol-4-yl)-2-oxopropyl phosphate + L-Glutamate (R03243, EC 2.6.1.9). Catalysed by histidinol-phosphate aminotransferase: hisC2 (THMIRHAM_11330), hisC1 (THMIRHAM_16290).
8) L-Histidinol phosphate <=> L-Histidinol. Reaction R03013. No gene is listed for this step.
9) L-Histidinol <=> L-Histidinal. L-Histidinol + NAD+ <=> L-Histidinal + NADH + H+ (R03012, EC 1.1.1.23). Catalysed by histidinol dehydrogenase: hisD (THMIRHAM_05900).
10) L-Histidinal <=> L-Histidine. L-Histidinal + H2O + NAD+ <=> L-Histidine + NADH + H+ (R01163, EC 1.1.1.23). Catalysed by histidinol dehydrogenase: hisD.

Deoxyribonucleotide biosynthesis, ADP/GDP/CDP/UDP => dATP/dGTP/dCTP/dUTP (module M00053, complete in this genome):
1) ADP <=> dADP. dADP + Thioredoxin disulfide + H2O <=> Thioredoxin + ADP (R02017, EC 1.17.4.1). Catalysed by ribonucleoside-diphosphate reductase alpha chain: nrdA (THMIRHAM_18320); ribonucleoside-diphosphate reductase beta chain: nrdB (THMIRHAM_18420).
2) dADP <=> dATP. ATP + dADP <=> ADP + dATP (R01137, EC 2.7.4.6). Catalysed by nucleoside-diphosphate kinase: ndk (THMIRHAM_15990).
3) New starting compound: GDP <=> dGDP. dGDP + Thioredoxin disulfide + H2O <=> GDP + Thioredoxin (R02019, EC 1.17.4.1). Catalysed by ribonucleoside-diphosphate reductase alpha chain: nrdA; ribonucleoside-diphosphate reductase beta chain: nrdB.
4) dGDP <=> dGTP. ATP + dGDP <=> ADP + dGTP (R01857, EC 2.7.4.6). Catalysed by nucleoside-diphosphate kinase: ndk.
5) New starting compound: CDP <=> dCDP. dCDP + Thioredoxin disulfide + H2O <=> Thioredoxin + CDP (R02024, EC 1.17.4.1). Catalysed by ribonucleoside-diphosphate reductase alpha chain: nrdA; ribonucleoside-diphosphate reductase beta chain: nrdB.
6) dCDP <=> dCTP. ATP + dCDP <=> ADP + dCTP (R02326, EC 2.7.4.6). Catalysed by nucleoside-diphosphate kinase: ndk.
7) New starting compound: UDP <=> dUDP. dUDP + Thioredoxin disulfide + H2O <=> Thioredoxin + UDP (R02018, EC 1.17.4.1). Catalysed by ribonucleoside-diphosphate reductase alpha chain: nrdA; ribonucleoside-diphosphate reductase beta chain: nrdB.
8) dUDP <=> dUTP. ATP + dUDP <=> ADP + dUTP (R02331, EC 2.7.4.6). Catalysed by nucleoside-diphosphate kinase: ndk.

PreQ1 biosynthesis, GTP => 7-Aminomethyl-7-deazaguanine (module M00988, complete in this genome):
1) GTP <=> Formamidopyrimidine nucleoside triphosphate. GTP + H2O <=> Formamidopyrimidine nucleoside triphosphate (R00428, EC 3.5.4.16). Catalysed by GTP cyclohydrolase IB: folE2 (THMIRHAM_19400).
2) Formamidopyrimidine nucleoside triphosphate <=> 2,5-Diaminopyrimidine nucleoside triphosphate. Formamidopyrimidine nucleoside triphosphate + H2O <=> 2,5-Diaminopyrimidine nucleoside triphosphate + Formate (R05046, EC 3.5.4.16). Catalysed by GTP cyclohydrolase IB: folE2.
3) 2,5-Diaminopyrimidine nucleoside triphosphate <=> 2,5-Diamino-6-(5'-triphosphoryl-3',4'-trihydroxy-2'-oxopentyl)-amino-4-oxopyrimidine (R05048, EC 3.5.4.16). Catalysed by GTP cyclohydrolase IB: folE2.
4) 2,5-Diamino-6-(5'-triphosphoryl-3',4'-trihydroxy-2'-oxopentyl)-amino-4-oxopyrimidine <=> 7,8-Dihydroneopterin 3'-triphosphate. 7,8-Dihydroneopterin 3'-triphosphate + H2O <=> 2,5-Diamino-6-(5'-triphosphoryl-3',4'-trihydroxy-2'-oxopentyl)-amino-4-oxopyrimidine (R04639, EC 3.5.4.16). Catalysed by GTP cyclohydrolase IB: folE2.
5) 7,8-Dihydroneopterin 3'-triphosphate <=> 6-Carboxy-5,6,7,8-tetrahydropterin. 7,8-Dihydroneopterin 3'-triphosphate + H2O <=> 6-Carboxy-5,6,7,8-tetrahydropterin + Acetaldehyde + Triphosphate (R09959, EC 4.1.2.50). Catalysed by 6-pyruvoyltetrahydropterin/6-carboxytetrahydropterin synthase: THMIRHAM_09330.
6) 6-Carboxy-5,6,7,8-tetrahydropterin <=> 7-Carboxy-7-carbaguanine. 6-Carboxy-5,6,7,8-tetrahydropterin <=> 7-Carboxy-7-carbaguanine + Ammonia (R10002, EC 4.3.99.3). Catalysed by 7-carboxy-7-deazaguanine synthase: queE (THMIRHAM_15250).
7) 7-Carboxy-7-carbaguanine <=> 7-Cyano-7-carbaguanine. 2 ATP + Ammonia + 7-Carboxy-7-carbaguanine <=> 2 AMP + 2 Diphosphate + 7-Cyano-7-carbaguanine (R09978, EC 6.3.4.20). Catalysed by 7-cyano-7-deazaguanine synthase: queC (THMIRHAM_13830).
8) 7-Cyano-7-carbaguanine <=> 7-Aminomethyl-7-carbaguanine. 7-Aminomethyl-7-carbaguanine + 2 NADP+ <=> 7-Cyano-7-carbaguanine + 2 NADPH + 2 H+ (R07605, EC 1.7.1.13). Catalysed by 7-cyano-7-deazaguanine reductase: queF (THMIRHAM_22360).

Shikimate pathway, phosphoenolpyruvate + erythrose-4P => chorismate (module M00022, complete in this genome):
1) Phosphoenolpyruvate + D-Erythrose 4-phosphate <=> 2-Dehydro-3-deoxy-D-arabino-heptonate 7-phosphate. Phosphoenolpyruvate + D-Erythrose 4-phosphate + H2O <=> 2-Dehydro-3-deoxy-D-arabino-heptonate 7-phosphate + Orthophosphate (R01826, EC 2.5.1.54). Catalysed by 3-deoxy-7-phosphoheptulonate synthase: THMIRHAM_13980.
2) 2-Dehydro-3-deoxy-D-arabino-heptonate 7-phosphate <=> 3-Dehydroquinate. 2-Dehydro-3-deoxy-D-arabino-heptonate 7-phosphate <=> 3-Dehydroquinate + Orthophosphate (R03083, EC 4.2.3.4). Catalysed by 3-dehydroquinate synthase: aroB (THMIRHAM_21980).
3) 3-Dehydroquinate <=> 3-Dehydroshikimate. 3-Dehydroquinate <=> 3-Dehydroshikimate + H2O (R03084, EC 4.2.1.10). Catalysed by 3-dehydroquinate dehydratase II: aroQ1 (THMIRHAM_17740).
4) 3-Dehydroshikimate <=> Shikimate. Shikimate + NADP+ <=> 3-Dehydroshikimate + NADPH + H+ (R02413, EC 1.1.1.25). Catalysed by shikimate dehydrogenase: aroE (THMIRHAM_01460).
5) Shikimate <=> Shikimate 3-phosphate. ATP + Shikimate <=> ADP + Shikimate 3-phosphate (R02412, EC 2.7.1.71). Catalysed by shikimate kinase: aroK (THMIRHAM_21990).
6) Shikimate 3-phosphate <=> 5-O-(1-Carboxyvinyl)-3-phosphoshikimate. Phosphoenolpyruvate + Shikimate 3-phosphate <=> Orthophosphate + 5-O-(1-Carboxyvinyl)-3-phosphoshikimate (R03460, EC 2.5.1.19). Catalysed by 3-phosphoshikimate 1-carboxyvinyltransferase: THMIRHAM_11350.
7) 5-O-(1-Carboxyvinyl)-3-phosphoshikimate <=> Chorismate. 5-O-(1-Carboxyvinyl)-3-phosphoshikimate <=> Chorismate + Orthophosphate (R01714, EC 4.2.3.5). Catalysed by chorismate synthase: aroC (THMIRHAM_15400).

Citrate cycle, first carbon oxidation, oxaloacetate => 2-oxoglutarate (module M00010, complete in this genome):
1) Oxaloacetate + Acetyl-CoA <=> Citrate. Citrate + CoA <=> Acetyl-CoA + H2O + Oxaloacetate (R00351, EC 2.3.3.1, 2.3.3.5). Catalysed by citrate synthase: THMIRHAM_04120.
2) Citrate <=> Isocitrate. Citrate <=> cis-Aconitate + H2O (R01325, EC 4.2.1.3). Catalysed by aconitate hydratase 2 / 2-methylisocitrate dehydratase: acnB (THMIRHAM_10820). Then: Isocitrate <=> cis-Aconitate + H2O (R01900, EC 4.2.1.3). Catalysed by aconitate hydratase 2 / 2-methylisocitrate dehydratase: acnB. Alternatively: Citrate <=> Isocitrate (R01324, EC 4.2.1.3). Catalysed by aconitate hydratase 2 / 2-methylisocitrate dehydratase: acnB.
3) Isocitrate <=> 2-Oxoglutarate. Isocitrate + NADP+ <=> Oxalosuccinate + NADPH + H+ (R01899, EC 1.1.1.42). Catalysed by isocitrate dehydrogenase: icd (THMIRHAM_10270). Then: Oxalosuccinate <=> 2-Oxoglutarate + CO2 (R00268, EC 1.1.1.42). Catalysed by isocitrate dehydrogenase: icd. Alternatively: Isocitrate + NADP+ <=> 2-Oxoglutarate + CO2 + NADPH + H+ (R00267, EC 1.1.1.42). Catalysed by isocitrate dehydrogenase: icd.

UDP-MurNAc biosynthesis, Fru-6P => UDP-MurNAc (module M00995, complete in this genome):
1) D-Fructose 6-phosphate <=> D-Glucosamine 6-phosphate. L-Glutamine + D-Fructose 6-phosphate <=> L-Glutamate + D-Glucosamine 6-phosphate (R00768, EC 2.6.1.16). Catalysed by glutamine---fructose-6-phosphate transaminase (isomerizing): glmS (THMIRHAM_04750).
2) D-Glucosamine 6-phosphate <=> alpha-D-Glucosamine 1-phosphate. alpha-D-Glucosamine 1-phosphate <=> D-Glucosamine 6-phosphate (R02060, EC 5.4.2.10). Catalysed by phosphoglucosamine mutase: glmM (THMIRHAM_15050).
3) alpha-D-Glucosamine 1-phosphate <=> N-Acetyl-alpha-D-glucosamine 1-phosphate. Acetyl-CoA + alpha-D-Glucosamine 1-phosphate <=> CoA + N-Acetyl-alpha-D-glucosamine 1-phosphate (R05332, EC 2.3.1.157). Catalysed by bifunctional UDP-N-acetylglucosamine pyrophosphorylase / glucosamine-1-phosphate N-acetyltransferase: glmU (THMIRHAM_22180).
4) N-Acetyl-alpha-D-glucosamine 1-phosphate <=> UDP-N-acetyl-alpha-D-glucosamine. UTP + N-Acetyl-alpha-D-glucosamine 1-phosphate <=> Diphosphate + UDP-N-acetyl-alpha-D-glucosamine (R00416, EC 2.7.7.23). Catalysed by bifunctional UDP-N-acetylglucosamine pyrophosphorylase / glucosamine-1-phosphate N-acetyltransferase: glmU.
5) UDP-N-acetyl-alpha-D-glucosamine <=> UDP-N-acetyl-3-(1-carboxyvinyl)-D-glucosamine. Phosphoenolpyruvate + UDP-N-acetyl-alpha-D-glucosamine <=> UDP-N-acetyl-3-(1-carboxyvinyl)-D-glucosamine + Orthophosphate (R00660, EC 2.5.1.7). Catalysed by UDP-N-acetylglucosamine 1-carboxyvinyltransferase: murA (THMIRHAM_05880).
6) UDP-N-acetyl-3-(1-carboxyvinyl)-D-glucosamine <=> UDP-N-acetylmuramate. UDP-N-acetylmuramate + NAD+ <=> UDP-N-acetyl-3-(1-carboxyvinyl)-D-glucosamine + NADH + H+ (R03191, EC 1.3.1.98). Catalysed by UDP-N-acetylmuramate dehydrogenase: murB (THMIRHAM_12380). Alternatively: UDP-N-acetylmuramate + NADP+ <=> UDP-N-acetyl-3-(1-carboxyvinyl)-D-glucosamine + NADPH + H+ (R03192, EC 1.3.1.98). Catalysed by UDP-N-acetylmuramate dehydrogenase: murB.

Tryptophan biosynthesis, chorismate => tryptophan (module M00023, complete in this genome):
1) Chorismate <=> Anthranilate. Chorismate + Ammonia <=> Anthranilate + Pyruvate + H2O (R00985, EC 4.1.3.27). Catalysed by anthranilate synthase component I: THMIRHAM_03200; anthranilate synthase component II: THMIRHAM_03210. Alternatively: Chorismate + L-Glutamine <=> Anthranilate + Pyruvate + L-Glutamate (R00986, EC 4.1.3.27). Catalysed by anthranilate synthase component I: THMIRHAM_03200; anthranilate synthase component II: THMIRHAM_03210.
2) Anthranilate <=> N-(5-Phospho-D-ribosyl)anthranilate. N-(5-Phospho-D-ribosyl)anthranilate + Diphosphate <=> Anthranilate + 5-Phospho-alpha-D-ribose 1-diphosphate (R01073, EC 2.4.2.18). Catalysed by anthranilate phosphoribosyltransferase: trpD (THMIRHAM_03220).
3) N-(5-Phospho-D-ribosyl)anthranilate <=> 1-(2-Carboxyphenylamino)-1-deoxy-D-ribulose 5-phosphate (R03509, EC 5.3.1.24). Catalysed by phosphoribosylanthranilate isomerase: trpF (THMIRHAM_15170).
4) 1-(2-Carboxyphenylamino)-1-deoxy-D-ribulose 5-phosphate <=> Indoleglycerol phosphate. 1-(2-Carboxyphenylamino)-1-deoxy-D-ribulose 5-phosphate <=> Indoleglycerol phosphate + CO2 + H2O (R03508, EC 4.1.1.48). Catalysed by indole-3-glycerol phosphate synthase: trpC (THMIRHAM_03240).
5) Indoleglycerol phosphate <=> L-Tryptophan. L-Serine + Indoleglycerol phosphate <=> L-Tryptophan + D-Glyceraldehyde 3-phosphate + H2O (R02722, EC 4.2.1.20). Catalysed by tryptophan synthase alpha chain: trpA (THMIRHAM_15150); tryptophan synthase beta chain: trpB_1 (THMIRHAM_06710), trpB_2 (THMIRHAM_15160).
